STARCH AND SUCROSE METABOLISM in an organism or community that the file does not name
Subsystem of iCHO2101 (LewisLabUCSD/iCHO3K), a genome-scale metabolic model of an organism or community that the file does not name. It holds 35 reactions and 23 genes.

- 8 H2O + starch, structure 1 (1,6-{7[1,4-Glc], 4[1,4-Glc]}) → 8 D-glucose + starch, structure 2 (1,6-{2[1,4-Glc], [1,4-Glc]}) in the extracellular space. alpha-amylase, extracellular (strch1 -> strch2), encoded by (100766318) or (100767001).
- H2O + Maltotetraose ⇌ D-glucose + maltotriose in the extracellular space. RE0915, encoded by (100766318) or (100767001).
- H2O + maltopentaose ⇌ D-glucose + Maltotetraose in the extracellular space. RE0926 (EC 3.2.1.20, 3.2.1.74), encoded by (100766318) or (100767001).
- H2O + Maltohexaose ⇌ D-glucose + maltopentaose in the extracellular space. RE0935 (EC 3.2.1.20), encoded by (100766318) or (100767001).
- H2O + maltoheptaose ⇌ D-glucose + Maltohexaose in the extracellular space. RE0944 (EC 3.2.1.20), encoded by (100766318) or (100767001).
- H2O + maltodecaose ⇌ D-glucose + maltononaose in the extracellular space. RE0958, encoded by (100766318) or (100767001).
- H2O + maltotriose → D-glucose + Maltose in the extracellular space. Maltodextrin glucosidase (maltotriose), extracellular (EC 3.2.1.20), encoded by 100769016.
- H2O + Maltose → 2 D-glucose in the extracellular space. alpha-glucosidase, extracellular (EC 3.2.1.20), encoded by 100769016.
- H2O + starch, structure 2 (1,6-{2[1,4-Glc], [1,4-Glc]}) → D-glucose + Maltose in the extracellular space. oligo-1,6-glucosidase (strch2 ->strch3), extracellular, encoded by 100773620.
- 8 H2O + glycogen, structure 2 (glycogenin-1,6-{7[1,4-Glc], 4[1,4-Glc]}) → 8 D-glucose + glycogen, structure 4 (glycogenin-1,6-{2[1,4-Glc], [1,4-Glc]}) in the extracellular space. alpha-amylase, extracellular (glygn2 -> glygn4), encoded by (100766318) or (100767001).
- H2O + glycogen, structure 4 (glycogenin-1,6-{2[1,4-Glc], [1,4-Glc]}) → D-glucose + glycogen, structure 5 (glycogenin-2[1,4-Glc]) in the extracellular space. oligo-1,6-glucosidase (glygn4 -> glygn5), extracellular, encoded by 100773620.
- H2O + glycogen, structure 5 (glycogenin-2[1,4-Glc]) → Maltose + Tyr-194 of apo-glycogenin protein (primer for glycogen synthesis) in the extracellular space. glucoamylase, extracellular (glygn5 -> malt), encoded by 100769016.
- H2O + maltotriose → D-glucose + Maltose in the lysosome. Maltodextrin glucosidase (maltotriose), lysosome (EC 3.2.1.20), encoded by 100755105.
- H2O + Maltose → 2 D-glucose in the lysosome. alpha-glucosidase, lysosomal (EC 3.2.1.20), encoded by 100755105.
- H2O + Trehalose → 2 D-glucose in the extracellular space. alpha,alpha-trehalase (EC 3.2.1.28), encoded by 100759542.
- H2O + UDPglucose → 2 H+ + UMP(2-) + D-Glucose 1-phosphate in the cytosol. UDPglucose pyrophosphohydrolase (EC 3.6.1.45, 3.6.1.8, 3.6.1.9), encoded by (100750518) or (100751104) or (100755955).
- 3-Phospho-D-glyceroyl phosphate + D-Glucose 1-phosphate → H+ + 3-Phospho-D-glycerate + D-Glucose 1,6-bisphosphate in the cytosol. Glucose-1,6-bisphosphate synthase, encoded by 100767063.
- 2 NAD(1-) + H2O + UDPglucose → 3 H+ + 2 NADH(2-) + UDP-alpha-D-glucuronate(3-) in the cytosol. UDPglucose 6-dehydrogenase (EC 1.1.1.22), encoded by 100767827.
- H2O + UDPglucose → 2 H+ + UMP(2-) + D-Glucose 1-phosphate in the extracellular space. UDPglucose pyrophosphohydrolase Pyrimidine metabolism / Starch and sucrose metabolism EC:3.6.1.45 (EC 3.6.1.8, 3.6.1.9), no gene assigned.
- H2O + maltoheptaose ⇌ D-Fructose + Maltohexaose in the cytosol. RE0944, no gene assigned.
- H2O + Maltotetraose ⇌ D-Fructose + maltotriose in the cytosol. RE0915, no gene assigned.
- H2O + maltopentaose ⇌ D-Fructose + Maltotetraose in the cytosol. RE0926, no gene assigned.
- H2O + Maltohexaose ⇌ D-Fructose + maltopentaose in the cytosol. RE0935, no gene assigned.
- H2O + maltodecaose ⇌ D-Fructose + maltononaose in the cytosol. RE0958, no gene assigned.
- H2O + maltotriose → D-glucose + Maltose in the cytosol. Maltodextrin glucosidase (maltotriose) (EC 3.2.1.20), encoded by 100770033.
- H2O + Maltose → 2 D-glucose in the cytosol. alpha-glucosidase (EC 3.2.1.20), encoded by 100770033.
- Maltose ⇌ Trehalose in the cytosol. GapFill-R01557, no gene assigned.
- H2O + Trehalose → 2 D-glucose in the cytosol. alpha,alpha-trehalase (EC 3.2.1.28), no gene assigned.
- 3-Phosphoadenosine 5-phosphosulfate; (2R,3S,4R,5R)-5-(6-amino-9H-purin-9-yl)-4-hydroxy-2-({[(sulfonatooxy)phosphinato]oxy}methyl)oxolan-3-yl phosphate + Trehalose ⇌ H+ + adenosine 3,5-bismonophosphate(4-) + Trehalose 2 sulfate in the cytosol. BiGGRxn87, encoded by (100770290) or (100770571) or (100772585).
- H2O + phosphorylase-limit dextrin (glycogenin-1,6{4[1,4-Glc], 4[1,4-Glc]}) → D-glucose + glycogen, structure 3 (glycogenin-7[1,4-Glc]) in the cytosol. glycogen debranching enzyme, encoded by 100772306.
- 7 phosphate + glycogen, structure 3 (glycogenin-7[1,4-Glc]) → 7 D-Glucose 1-phosphate + Tyr-194 of apo-glycogenin protein (primer for glycogen synthesis) in the cytosol. glycogen phosphorylase (amyls -> glc-D), encoded by (100753288) or (100769186) or (100757350).
- 8 UDPglucose + Tyr-194 of apo-glycogenin protein (primer for glycogen synthesis) → 8 H+ + 8 UDP + primed glycogenin (glycogenin-8[1,4-Glc]) in the cytosol. glycogenin self-glucosylation, encoded by (100751671 and 100770628) or (100751671 and 100769788).
- 3 UDPglucose + primed glycogenin (glycogenin-8[1,4-Glc]) → 3 H+ + 3 UDP + glycogen, structure 1 (glycogenin-11[1,4-Glc]) in the cytosol. glycogen synthase (ggn -> glygn1), encoded by (100751671 and 100770628) or (100751671 and 100769788).
- glycogen, structure 1 (glycogenin-11[1,4-Glc]) → glycogen, structure 2 (glycogenin-1,6-{7[1,4-Glc], 4[1,4-Glc]}) in the cytosol. 1,4-alpha-glucan branching enzyme (glygn1 -> glygn2), encoded by 100772279.
- 3 phosphate + glycogen, structure 2 (glycogenin-1,6-{7[1,4-Glc], 4[1,4-Glc]}) → 3 D-Glucose 1-phosphate + phosphorylase-limit dextrin (glycogenin-1,6{4[1,4-Glc], 4[1,4-Glc]}) in the cytosol. glycogen phosphorylase (glygn2 -> dxtrn), encoded by (100753288) or (100769186) or (100757350).